One subsystem of Path2Models BMID000000141192, a genome-scale metabolic model of Lactobacillus casei (strain Zhang): 2 reactions and 1 gene.
The model assigns no subsystems; reactions are grouped by the KEGG pathway of their KEGG reaction, so a group may be only a fragment of its pathway. Arrows are two-way because the pipeline did not curate directions.

- AMP + a [lipoyl-carrier protein] N6-lipoyl-L-lysine <-> lipoyl-AMP(1-) + apoprotein in the intracellular. R07771 (EC 2.7.7.63), encoded by LCAZH_1463.
- H(+) + lipoate + ATP <-> diphosphate(3-) + lipoyl-AMP(1-) in the intracellular. ATP:lipoate adenylyltransferase (EC 2.7.7.63), encoded by LCAZH_1463.

Subsystem: Lipoic acid metabolism